Glycine, serine, alanine, and threonine metabolism in Escherichia coli 10 0821
Subsystem of AGORA2 Escherichia coli 10 0821, a genome-scale metabolic model of Escherichia coli 10 0821, version 2.01. It holds 21 reactions and 32 genes.

reaction | equation | compartment | EC | gene rule | PMID
aspartate kinase, irreversible | L-aspartate + ATP -> 4-Phospho-L-aspartate + ADP | cytosol | - | 1005469.3.226.peg or 1005469.3.33.peg or 1005469.3.4815.peg | -
aspartate-semialdehyde dehydrogenase | L-Aspartate 4-semialdehyde + NADP+ + phosphate <-> 4-Phospho-L-aspartate + H+ + NADPH | cytosol | 1.2.1.11 | 1005469.3.4134_2.peg | -
choline dehydrogenase | Choline + NAD+ -> betaine aldehyde + H+ + NADH | cytosol | 1.1.1.-, 1.1.1.1 | BD73_RS20800 or (BD73_RS15340 or BD73_RS14105 or BD73_RS00395 or BD73_RS00635 or BD73_RS20700) | -
betaine-aldehyde dehydrogenase | betaine aldehyde + H2O + NAD+ -> glycine betaine + 2 H+ + NADH | cytosol | 1.2.1.8 | BD73_RS20795 | -
betaine-aldehyde dehydrogenase | betaine aldehyde + H2O + NADP+ -> glycine betaine + 2 H+ + NADPH | cytosol | 1.2.1.8 | BD73_RS20795 | -
homoserine dehydrogenase (NADH) | L-homoserine + NAD+ <-> L-Aspartate 4-semialdehyde + H+ + NADH | cytosol | 1.1.1.3 | 1005469.3.226_1.peg or 1005469.3.33_1.peg | -
homoserine dehydrogenase (NADPH) | L-homoserine + NADP+ <-> L-Aspartate 4-semialdehyde + H+ + NADPH | cytosol | 1.1.1.3 | 1005469.3.226.peg or 1005469.3.33.peg | -
homoserine kinase | ATP + L-homoserine -> ADP + H+ + O-phosphonato-L-homoserine(2-) | cytosol | 2.7.1.39 | 1005469.3.227_6.peg | -
Threonine Synthase | H2O + O-phosphonato-L-homoserine(2-) -> phosphate + L-threonine | cytosol | 4.2.3.1 | 1005469.3.228.peg | -
Threonine aldolase | L-threonine -> Acetaldehyde + Glycine | cytosol | - | 1005469.3.1223.peg | -
glycine-cleavage complex | Glycine + H+ + Lipoylprotein -> S-Aminomethyldihydrolipoylprotein + CO2 | cytosol | 1.4.4.2 | BD73_RS07065 | -
glycine cleavage complex | S-Aminomethyldihydrolipoylprotein + 5,6,7,8-Tetrahydrofolate -> Dihydrolipolprotein + 5,10-Methylenetetrahydrofolate + Ammonium | cytosol | 2.1.2.10 | (BD73_RS07060 and BD73_RS07055) or (WP_001028610.1 or BD73_RS09000) | -
glycine-cleavage complex | Dihydrolipolprotein + NAD+ -> H+ + Lipoylprotein + NADH | cytosol | 1.8.1.4 | BD73_RS21950 or (BD73_RS07065 and BD73_RS07060) or unknown genes and BD73_RS07060) | -
Glycine Hydroxymethyltransferase, Reversible | L-serine + 5,6,7,8-Tetrahydrofolate <-> Glycine + H2O + 5,10-Methylenetetrahydrofolate | cytosol | 2.1.2.1 | 1005469.3.3294.peg | -
glycine C-acetyltransferase | Acetyl-CoA + Glycine <-> L-2-amino-3-oxobutanoic acid + CoA | cytosol | 2.3.1.29 | 1005469.3.4291_4.peg | -
L-threonine dehydrogenase | NAD+ + L-threonine -> L-2-amino-3-oxobutanoic acid + H+ + NADH | cytosol | 1.1.1.103 | 1005469.3.4290.peg | -
L-Threonine Deaminase | L-threonine -> 2-Oxobutanoate + Ammonium | cytosol | 4.3.1.19 | 1005469.3.3881_2.peg or 1005469.3.4514_3.peg | -
O-carbamoyl-L-serine ammonia-lyase (decarboxylating; pyruvate-forming) | H2O + H+ + O-Carbamoyl-L-serine <-> CO2 + 2 Ammonium + Pyruvate | cytosol | - | WP_000626399.1 | -
Phosphoserine Transaminase | 3-phosphonatooxypyruvate(3-) + L-glutamate -> 2-Oxoglutarate + O-Phospho-L-serine | cytosol | 2.6.1.52 | 1005469.3.1260_2.peg | -
Phosphoserine Phosphatase (L-Serine) | H2O + O-Phospho-L-serine -> phosphate + L-serine | cytosol | 3.1.3.3 | 1005469.3.209_4.peg | -
d_Serine deaminase | D-serine -> Ammonium + Pyruvate | cytosol | 4.3.1.18 | WP_000426437.1 or BD73_RS09600 | -

Genes: 1005469.3.4134_2.peg, 1005469.3.226.peg, 1005469.3.33.peg, 1005469.3.4815.peg, BD73_RS20795, BD73_RS20800, BD73_RS15340, BD73_RS14105, BD73_RS00395, BD73_RS00635, BD73_RS20700, BD73_RS07065, BD73_RS07060, BD73_RS07055, WP_001028610.1, BD73_RS09000, BD73_RS21950, 1005469.3.3294.peg, 1005469.3.4291_4.peg, 1005469.3.226_1.peg, 1005469.3.33_1.peg, 1005469.3.227_6.peg, WP_000626399.1, 1005469.3.1260_2.peg, 1005469.3.209_4.peg, WP_000426437.1, BD73_RS09600, 1005469.3.1223.peg, 1005469.3.4290.peg, 1005469.3.3881_2.peg, 1005469.3.4514_3.peg, 1005469.3.228.peg